AGORA2 Escherichia coli KTE57: Phenylalanine metabolism
Organism: Escherichia coli KTE57
20 reactions and 27 genes.

- D-Erythrose 4-phosphate + H2O + Phosphoenolpyruvate => 2-Dehydro-3-deoxy-D-arabino-heptonate 7-phosphate + phosphate in the cytosol. 3-deoxy-D-arabino-heptulosonate 7-phosphate synthetase (EC 4.1.2.15), encoded by unknown gene and (A1SM_RS16365 or A1SM_RS13705 or A1SM_RS08995) and unknown gene.
- 2-Dehydro-3-deoxy-D-arabino-heptonate 7-phosphate => 3-Dehydroquinate + phosphate in the cytosol. 3-dehydroquinate synthase (EC 4.2.3.4), encoded by WP_001356903.1 or A1SM_RS03510.
- 3-Dehydroquinate => 3-Dehydroshikimate + H2O in the cytosol. 3-dehydroquinate dehydratase, irreversible (EC 4.2.1.10), encoded by A1SM_RS09055.
- 3-Dehydroshikimate + H+ + NADPH <=> NADP+ + Shikimate in the cytosol. shikimate dehydrogenase (EC 1.1.1.25), encoded by A1SM_RS04025 or A1SM_RS09060 or WP_000451230.1 or WP_000383469.1.
- NAD+ + Shikimate <=> 3-Dehydroshikimate + H+ + NADH in the cytosol. shikimate:NAD+ 3-oxidoreductase, encoded by WP_000383469.1.
- ATP + Shikimate => ADP + H+ + Shikimate 5-phosphate in the cytosol. shikimate kinase (EC 2.7.1.71), encoded by 1182664.3.1800_3.peg or 1182664.3.4292_1.peg.
- Phosphoenolpyruvate + Shikimate 5-phosphate <=> 5-O-(1-Carboxyvinyl)-3-phosphoshikimate + phosphate in the cytosol. 3-phosphoshikimate 1-carboxyvinyltransferase (EC 2.5.1.19), encoded by 1182664.3.2291.peg.
- 5-O-(1-Carboxyvinyl)-3-phosphoshikimate => chorismate + phosphate in the cytosol. chorismate synthase (EC 4.2.3.5), encoded by 1182664.3.3956_9.peg.
- chorismate => Prephenate in the cytosol. chorismate mutase (EC 5.4.99.5), encoded by 1182664.3.1577_10_23.peg or 1182664.3.1578_10_13.peg or 1182664.3.1880_10.peg.
- L-Arogenate + 2-Oxoglutarate <=> L-glutamate + Prephenate in the cytosol. L-arogenate aminotransferase, encoded by WP_001297164.1 or A1SM_RS19110.
- 2 L-dopa + 2 2-Oxoglutarate <=> 2 3-(4-hydroxyphenyl)pyruvate + 2 L-glutamate + O2 in the cytosol. 3,4-Dihydroxy-L-phenylalanine:2-oxoglutarate aminotransferase, encoded by WP_000057159.1.
- 2-Oxoglutarate + L-phenylalanine <=> L-glutamate + keto-phenylpyruvate in the cytosol. Phenylalanine Transaminase (EC 2.6.1.1, 2.6.1.42, 2.6.1.5, 2.6.1.57, 2.6.1.58, 2.6.1.9), encoded by 1182664.3.1539_21.peg or 1182664.3.2311_21.peg or 1182664.3.344_21.peg or 1182664.3.3650_20.peg or 1182664.3.52_16.peg.
- L-Arogenate + Oxaloacetate <=> L-aspartate + Prephenate in the cytosol. L-arogenate:2-oxoglutarate aminotransferase (EC 2.6.1.57), encoded by 1182664.3.1539_21.peg or 1182664.3.2311_21.peg or 1182664.3.344_21.peg or 1182664.3.3650_20.peg or 1182664.3.52_16.peg.
- H+ + Prephenate => CO2 + H2O + keto-phenylpyruvate in the cytosol. prephenate dehydratase (EC 4.2.1.51), encoded by 1182664.3.1578_10_13.peg.
- NADP+ + Quinate <=> 3-Dehydroquinate + H+ + NADPH in the cytosol. L-quinate:NADP+ 3-oxidoreductase, encoded by WP_000383469.1.
- NAD+ + Quinate <=> 3-Dehydroquinate + H+ + NADH in the cytosol. Quinate:NAD+ 5-oxidoreductase, encoded by WP_000383469.1.
- ATP + CoA + phenylacetate => AMP + phenylacetyl-CoA(4-) + Diphosphate in the cytosol. Phenylacetate Coenzyme A Ligase (EC 6.2.1.30), no gene assigned.
- H2O + O2 + phenylacetyl-CoA(4-) => cis-dihydrodiol derivative of phenylacetyl-CoA in the cytosol. predicted multicomponent oxygenase/reductase subunit for phenylacetic acid degradation (EC 1.14.13.149), no gene assigned.
- CoA + cis-dihydrodiol derivative of phenylacetyl-CoA + H2O => Acetyl-CoA + 3-hydroxyadipyl-CoA in the cytosol. Beta-ketoadipyl-CoA thiolase (EC 2.3.1.16), no gene assigned.
- H+ + L-phenylalanine => CO2 + 2-phenylethanamine in the cytosol. L-Phenylalanine Carboxy-Lyase (EC 4.1.1.28, 4.1.1.53), encoded by A1SM_RS00270 or WP_001005579.1.